Stanieria-Cyanosphaera (paromita98/RECONSTRUCTION-OF-GENOME-SCALE-METABOLIC-MODEL): 3-hydroxypropanoate cycle
Organism: Stanieria cyanosphaera
7 reactions and 8 genes.

1. carbonate hydro-lyase (carbon-dioxide-forming) (rxn00102_c0), EC 4.2.1.1
   H+ + H2CO3 <-> H2O + CO2  (cytosol)
   Genes: NC_019748_1_1562470_1561961 and NC_019748_1_1563176_1562583 and NC_019748_1_4406136_4404955 and NC_019748_1_664004_665503 and NC_019748_1_964535_963957

2. 3-oxopropanoate:NADP+ oxidoreductase (CoA-malonylating) (rxn00532_c0), EC 1.2.1.18
   NADP + CoA + 3-Oxopropanoate <-> H+ + NADPH + Malonyl-CoA  (cytosol)

3. 3-Hydroxypropionyl-CoA hydro-lyase (rxn02181_c0), EC 4.2.1.116
   3-Hydroxypropanoyl-CoA <-> H2O + Acrylyl-CoA  (cytosol)

4. Acetyl-CoA carbon-dioxide ligase (rxn05321_c0), EC 2.1.3.15
   Acetyl-CoA + carboxybiotin -> Malonyl-CoA + BIOT  (cytosol)
   Genes: NC_019748_1_4239813_4240766 and NC_019748_1_4857922_4858770

5. 3-hydroxypropionate:NADP+ oxidoreductase (rxn16149_c0), EC 1.1.1.298
   H+ + NADPH + 3-Oxopropanoate -> NADP + Hydracrylic acid  (cytosol)

6. biotin-carboxyl-carrier-protein:carbon-dioxide ligase (ADP-forming) (rxn06672_c0), EC 6.3.4.14
   ATP + H2CO3 + Holo-[carboxylase] -> Phosphate + H+ + ADP + Carboxybiotin-carboxyl-carrier protein  (cytosol)
   Genes: NC_019748_1_3792002_3790671

7. Acetyl-CoA:carbon-dioxide ligase (ADP-forming) (rxn06673_c0), EC 2.1.3.15
   Acetyl-CoA + Carboxybiotin-carboxyl-carrier protein -> Malonyl-CoA + Holo-[carboxylase]  (cytosol)
   Genes: NC_019748_1_4239813_4240766 and NC_019748_1_4857922_4858770

Genes: NC_019748_1_1562470_1561961, NC_019748_1_1563176_1562583, NC_019748_1_4406136_4404955, NC_019748_1_664004_665503, NC_019748_1_964535_963957, NC_019748_1_4239813_4240766, NC_019748_1_4857922_4858770, NC_019748_1_3792002_3790671